Pathway: Pinene, camphor and geraniol degradation - Sphingomonas sp. LK11
KEGG pathway splk00907
Organism: Sphingomonas sp. LK11 (Prokaryotes > Bacteria > Alphaproteobacteria > Sphingomonas)
Derived from the reference map by orthology, which does not show that the pathway is active here.
Class: Metabolism > Metabolism of terpenoids and polyketides

Reactions:
- 7-Methyl-3-oxo-6-octenoyl-CoA => 5-Methylhex-4-enoyl-CoA. 7-Methyl-3-oxo-6-octenoyl-CoA + CoA <=> 5-Methylhex-4-enoyl-CoA + Acetyl-CoA (R08091, EC 2.3.1.16). Catalysed by acetyl-CoA acyltransferase: AV944_13375.
- (2E)-5-Methylhexa-2,4-dienoyl-CoA => 3-Hydroxy-5-methylhex-4-enoyl-CoA. (2E)-5-Methylhexa-2,4-dienoyl-CoA + H2O <=> 3-Hydroxy-5-methylhex-4-enoyl-CoA (R08093, EC 4.2.1.17). Catalysed by enoyl-CoA hydratase: AV944_16605.
- 5-Methyl-3-oxo-4-hexenoyl-CoA => 3-Methylcrotonyl-CoA. 5-Methyl-3-oxo-4-hexenoyl-CoA + CoA <=> 3-Methylcrotonyl-CoA + Acetyl-CoA (R08095, EC 2.3.1.16). Catalysed by acetyl-CoA acyltransferase: AV944_13375.
- cis-2-Methyl-5-isopropylhexa-2,5-dienoyl-CoA => 3-Hydroxy-2,6-dimethyl-5-methylene-heptanoyl-CoA. cis-2-Methyl-5-isopropylhexa-2,5-dienoyl-CoA + H2O <=> 3-Hydroxy-2,6-dimethyl-5-methylene-heptanoyl-CoA (R06411, EC 4.2.1.17). Catalysed by enoyl-CoA hydratase: AV944_16605.
- trans-2-Methyl-5-isopropylhexa-2,5-dienoyl-CoA => 3-Hydroxy-2,6-dimethyl-5-methylene-heptanoyl-CoA. trans-2-Methyl-5-isopropylhexa-2,5-dienoyl-CoA + H2O <=> 3-Hydroxy-2,6-dimethyl-5-methylene-heptanoyl-CoA (R06412, EC 4.2.1.17). Catalysed by enoyl-CoA hydratase: AV944_16605.
